One subsystem of Lactobacillus rhamnosus strain 708_LRHA (Tjmoutinho/Lactobacillus), a genome-scale metabolic model of Lacticaseibacillus rhamnosus: 3 reactions and 2 genes.
The model file names no subsystems; reactions are grouped by the subsystem or pathway that their identifiers have in BiGG, VMH, KEGG or MetaCyc, so a group may be only a fragment of its pathway.

1. (S)-malate hydro-lyase (fumarate-forming), EC 4.2.1.2
   L-Malate ⇌ H2O + Fumarate  (cytosol)
   Genes: 47715__SBML_DOTnSBML_DOT__peg_._377

2. 3-Carboxy-1-hydroxypropyl-ThPP:lipoamde, EC 1.2.4.2
   Lipoamide + 3-Carboxy-1-hydroxypropyl-ThPP ⇌ TPP + S-Succinyldihydrolipoamide  (cytosol)
   Genes: 47715__SBML_DOTnSBML_DOT__peg_._866

3. 2-Oxoglutarate:Thiamin diphosphate 2-oxidoreductase(decarboxylating, EC 1.2.4.2
   2-Oxoglutarate + TPP + H+ → CO2 + 3-Carboxy-1-hydroxypropyl-ThPP  (cytosol)
   Genes: 47715__SBML_DOTnSBML_DOT__peg_._866

Subsystem: Citrate cycle (TCA cycle)